Reactions with no subsystem in Campylobacter jejuni subsp jejuni 04199
Subsystem of AGORA2 Campylobacter jejuni subsp jejuni 04199, a genome-scale metabolic model of Campylobacter jejuni subsp jejuni 04199, version 2.01. It holds 23 reactions and 8 genes.

1. ATP synthase (four protons for one ATP), periplasmatic (ATPS4pp)
   ADP [cytosol] + 4 H+ [periplasm] + phosphate [cytosol] → ATP [cytosol] + H2O [cytosol] + 3 H+ [cytosol]

2. cytochrome oxidase bd (ubiquinol-8: 2 protons), periplasmatic (CYTBDpp)
   2 H+ [cytosol] + 0.5 O2 [cytosol] + Ubiquinol-8 [cytosol] → H2O [cytosol] + 2 H+ [periplasm] + Ubiquinone-8 [cytosol]

3. flavin reductase (NAD) (FLVRx), EC 1.5.1.36, 1.5.1.41
   H+ + NADH + Riboflavin → NAD+ + Reduced riboflavin  (cytosol)
   Genes: CJMHH5_RS02730
   MetaNetX MNXR82867

4. hydrogenase (ubiquinone-8: 2 protons), periplasmatic (HYD1pp)
   Hydrogen [cytosol] + 2 H+ [cytosol] + Ubiquinone-8 [cytosol] → 2 H+ [periplasm] + Ubiquinol-8 [cytosol]

5. NADH dehydrogenase (ubiquinone-8 ) (NADH5), EC 1.6.5.3
   H+ + NADH + Ubiquinone-8 → NAD+ + Ubiquinol-8  (cytosol)
   Genes: WP_002851266.1
   MetaNetX MNXR83430

6. NADH dehydrogenase (ubiquinone-8 & 3.5 protons), periplasmatic (NADH6pp)
   4.5 H+ [cytosol] + NADH [cytosol] + Ubiquinone-8 [cytosol] → 3.5 H+ [periplasm] + NAD+ [cytosol] + Ubiquinol-8 [cytosol]

7. Respiratory nitrate reductase, periplasmic (Ubiquinol), periplasmatic (NO3rPuqpp)
   Nitrate [periplasm] + Ubiquinol-8 [cytosol] → H2O [periplasm] + Nitrite [periplasm] + Ubiquinone-8 [cytosol]

8. Ammonia-forming cytochrome c nitrite reductase, periplasmic (Menaquinol), periplasmatic (NO2rPmqpp)
   2 H+ [periplasm] + 3 Menaquinol 8 [cytosol] + Nitrite [periplasm] → 2 H2O [periplasm] + 3 Menaquinone 8 [cytosol] + Ammonium [periplasm]

9. Hydrogenase (menaquinone8: 2 protons), periplasmatic (HYD2pp)
   Hydrogen [cytosol] + 2 H+ [cytosol] + Menaquinone 8 [cytosol] → 2 H+ [periplasm] + Menaquinol 8 [cytosol]

10. Cytochrome oxidase, proton pump (Menaquinol), periplasmatic (CYOmqpp)
   4 H+ [cytosol] + Menaquinol 8 [cytosol] + 0.5 O2 [cytosol] → H2O [cytosol] + 4 H+ [periplasm] + Menaquinone 8 [cytosol]

11. NADH dehydrogenase (menaquinone-8 & 0 protons) (NADH10), EC 1.6.5.3
   H+ + Menaquinone 8 + NADH → Menaquinol 8 + NAD+  (cytosol)
   Genes: WP_002851266.1
   MetaNetX MNXR83428

12. cytochrome oxidase bd (menaquinol-8: 2 protons), periplasmatic (CYTBD2pp)
   2 H+ [cytosol] + Menaquinol 8 [cytosol] + 0.5 O2 [cytosol] → H2O [cytosol] + 2 H+ [periplasm] + Menaquinone 8 [cytosol]

13. bio1
   0.0030965 10-Formyltetrahydrofolate + 0.0030965 2-Demethylmenaquinone 8 + 0.0030965 5-Methyltetrahydrofolate + 0.0030965 acyl carrier protein + 0.025011 Peptidoglycan polymer (n subunits) + 0.0030965 Adenosylcobalamin + 0.42793 L-alanine + 0.0030965 S-Adenosyl-L-methionine + 0.2467 L-arginine + 0.20083 L-asparagine + 0.20083 L-aspartate + 40.1102 ATP + 0.0030965 calcium(2+) + 0.0030965 Chloride + 0.010648 cardiolipin (tetraoctadecanoyl, n-C18:0) + 0.010648 cardiolipin (14-methyl-hexadecanoyl, anteiso-C17) + 0.010648 cardiolipin (15-methyl-hexadecanoyl, iso-C17) + 0.0030965 CoA + 0.0030965 Co2+ + 0.025011 core oligosaccharide lipid A + 0.084104 CTP + 0.0030965 Cu2+ + 0.076147 L-cysteine + 0.022305 dATP + 0.0097425 dCTP + 0.0097425 dGTP + DNA replication + 0.02504 dTDP-L-rhamnose + 0.022305 dTTP + 0.0030965 FAD + 0.0030965 Fe2+ + 0.0030965 Fe3+ + 0.21909 L-glutamine + 0.21909 L-glutamate + 0.50987 Glycine + 0.0030965 Reduced glutathione + 0.13541 GTP + 35.5403 H2O + 0.079264 L-histidine + 0.2418 L-isoleucine + 0.0030965 potassium + 0.02504 KDO(2)-lipid IV(A) with laurate + 0.37539 L-leucine + 0.28544 L-lysine + 0.1278 L-methionine + 0.0030965 magnesium + 0.0030965 Mn2+ + 0.0030965 Menaquinone 8 + 0.0030965 NAD+ + 0.0030965 NADP+ + 0.010648 phosphatidylethanolamine (dioctadecanoyl, n-C18:0) + 0.010648 Phosphatidylethanolamine (14-methyl-hexadecanoyl, anteiso-C17) + 0.010648 Phosphatidylethanolamine (15-methyl-hexadecanoyl, iso-C17) + 0.010648 Phosphatidylglycerol (dioctadecanoyl, n-C18:0) + 0.010648 Phosphatidylglycerol (14-methyl-hexadecanoyl, anteiso-C17) + 0.010648 Phosphatidylglycerol (15-methyl-hexadecanoyl, iso-C17) + 0.15452 L-phenylalanine + 0.0030965 Protoheme + 0.18435 L-proline + Protein biosynthesis + 0.0030965 Putrescine + 0.0030965 Pyridoxal 5-phosphate + 0.0030965 Ubiquinone-8 + 0.0030965 Riboflavin + RNA transcription + 0.17946 L-serine + 0.0030965 Siroheme + 0.0030965 sulfate + 0.0030965 Spermidine + 0.0030965 5,6,7,8-Tetrahydrofolate + 0.0030965 Thiamine diphosphate + 0.21107 L-threonine + 0.047202 L-tryptophan + 0.12068 L-tyrosine + 0.025011 Undecaprenyl diphosphate + 0.090832 UTP + 0.35223 L-valine + 0.0030965 Zinc → 0.025011 Peptidoglycan polymer (n-1 subunits) + 40 ADP + 0.0030965 apoprotein + Produced biomass + 0.0030965 Cobinamide + 0.0030965 5,6-Dimethylbenzimidazole + 40 H+ + 39.9969 phosphate + 0.48461 Diphosphate  (cytosol)

14. Dimethyl sulfoxide reductase (Menaquinol), periplasmatic (DMSORmqpp)
   Dimethyl sulfoxide [periplasm] + Menaquinol 8 [cytosol] → Dimethyl sulfide [periplasm] + H2O [periplasm] + Menaquinone 8 [cytosol]

15. Respiratory nitrate reductase, periplasmic (Menaquinol), periplasmatic (NO3rPmqpp)
   Menaquinol 8 [cytosol] + Nitrate [periplasm] → H2O [periplasm] + Menaquinone 8 [cytosol] + Nitrite [periplasm]

16. Ammonia-forming cytochrome c nitrite reductase, periplasmic (Ubiquinol), periplasmatic (NO2rPuqpp)
   2 H+ [periplasm] + Nitrite [periplasm] + 3 Ubiquinol-8 [cytosol] → 2 H2O [periplasm] + Ammonium [periplasm] + 3 Ubiquinone-8 [cytosol]

17. Trimethylamine N-oxide reductase menaquinol 8 (extracellular) irreversible, periplasmatic (TMAOR1epp)
   H+ [periplasm] + Menaquinol 8 [cytosol] + Trimethylamine N-oxide [periplasm] → H2O [periplasm] + Menaquinone 8 [cytosol] + trimethylamine [periplasm]

18. Trimethylamine N-oxide reductase demethylmenaquinol 8 (extracellular), periplasmatic (TMAOR2epp)
   2-Demethylmenaquinol 8 [cytosol] + H+ [periplasm] + Trimethylamine N-oxide [periplasm] ⇌ 2-Demethylmenaquinone 8 [cytosol] + H2O [periplasm] + trimethylamine [periplasm]

19. Hydrogenase (Demethylmenaquinone-8: 2 protons) (HYD3), EC 1.12.99.6
   2-Demethylmenaquinone 8 + Hydrogen → 2-Demethylmenaquinol 8  (cytosol)
   Genes: CJMHH5_RS07735 and unknown gene
   MetaNetX MNXR69268

20. Dimethyl sulfoxide reductase (2-demethylmenaquinone), periplasmatic (DMSORdmqpp)
   2-Demethylmenaquinol 8 [cytosol] + Dimethyl sulfoxide [periplasm] → 2-Demethylmenaquinone 8 [cytosol] + Dimethyl sulfide [periplasm] + H2O [periplasm]

21. NADH dehydrogenase (demethylmenaquinone-8 & 0 protons) (NADH9), EC 1.6.5.3
   2-Demethylmenaquinone 8 + H+ + NADH → 2-Demethylmenaquinol 8 + NAD+  (cytosol)
   Genes: WP_002851266.1
   MetaNetX MNXR26765

22. cytochrome-c oxidase (2 protons) (CYO1b), EC 1.9.3.1
   2 Ferrocytochrome C + 2 H+ + 0.5 O2 → 2 Ferricytochrome c + H2O  (cytosol)
   Genes: CJMHH5_RS06000 or CJMHH5_RS05995 or CJMHH5_RS05990 or CJMHH5_RS05985
   MetaNetX MNXR68605

23. Cytochrome c nitrite reductase (NTRIR5), EC 1.7.2.2
   6 Ferricytochrome c + 2 H2O + Ammonium ⇌ 6 Ferrocytochrome C + 8 H+ + Nitrite  (cytosol)
   Genes: CJMHH5_RS06885
   MetaNetX MNXR93873